A KEGG organism pathway
Organism: Aggregatibacter actinomycetemcomitans D11S-1 (Prokaryotes > Bacteria > other Gammaproteobacteria > Aggregatibacter)
Genes are placed on KEGG's reference pathway by orthology. The organism may not use every step.

## Reaction sequence 1
1) ADP => dADP. dADP + Thioredoxin disulfide + H2O <=> Thioredoxin + ADP (R02017, EC 1.17.4.1). Catalysed by ribonucleoside-diphosphate reductase alpha chain: D11S_1001, D11S_1388; ribonucleoside-diphosphate reductase beta chain: D11S_1000, D11S_1389.
2) dADP <=> dATP. ATP + dADP <=> ADP + dATP (R01137, EC 2.7.4.6). Catalysed by nucleoside-diphosphate kinase: D11S_0868.
3) New starting compound: GDP => dGDP. dGDP + Thioredoxin disulfide + H2O <=> GDP + Thioredoxin (R02019, EC 1.17.4.1). Catalysed by ribonucleoside-diphosphate reductase alpha chain: D11S_1001, D11S_1388; ribonucleoside-diphosphate reductase beta chain: D11S_1000, D11S_1389.
4) dGDP <=> dGTP. ATP + dGDP <=> ADP + dGTP (R01857, EC 2.7.4.6). Catalysed by nucleoside-diphosphate kinase: D11S_0868.
5) New starting compound: CDP => dCDP. dCDP + Thioredoxin disulfide + H2O <=> Thioredoxin + CDP (R02024, EC 1.17.4.1). Catalysed by ribonucleoside-diphosphate reductase alpha chain: D11S_1001, D11S_1388; ribonucleoside-diphosphate reductase beta chain: D11S_1000, D11S_1389.
6) dCDP <=> dCTP. ATP + dCDP <=> ADP + dCTP (R02326, EC 2.7.4.6). Catalysed by nucleoside-diphosphate kinase: D11S_0868.
7) New starting compound: UDP <=> dUDP. dUDP + Thioredoxin disulfide + H2O <=> Thioredoxin + UDP (R02018, EC 1.17.4.1). Catalysed by ribonucleoside-diphosphate reductase alpha chain: D11S_1001, D11S_1388; ribonucleoside-diphosphate reductase beta chain: D11S_1000, D11S_1389.
8) dUDP <=> dUTP. ATP + dUDP <=> ADP + dUTP (R02331, EC 2.7.4.6). Catalysed by nucleoside-diphosphate kinase: D11S_0868.

## Reaction sequence 2
1) UDP <=> dUDP. Reaction R02018 (D11S_1001, D11S_1388, D11S_1000, D11S_1389), as in step 7 of reaction sequence 1.
2) dUDP <=> dUTP. Reaction R02331 (D11S_0868), as in step 8 of reaction sequence 1.
3) dUTP => dUMP. dUTP + H2O <=> dUMP + Diphosphate (R02100, EC 3.6.1.23). Catalysed by dUTP diphosphatase: D11S_0441.
4) dUMP => dTMP. dUMP + 5,10-Methylenetetrahydrofolate <=> Dihydrofolate + dTMP (R02101, EC 2.1.1.45). Catalysed by thymidylate synthase: D11S_2103.
5) dTMP => dTDP. ATP + dTMP <=> ADP + dTDP (R02094, EC 2.7.4.9). Catalysed by dTMP kinase: D11S_0024.
6) dTDP <=> dTTP. ATP + dTDP <=> ADP + dTTP (R02093, EC 2.7.4.6). Catalysed by nucleoside-diphosphate kinase: D11S_0868.

## Reaction sequence 3
1) IMP => Xanthosine 5'-phosphate. IMP + NAD+ + H2O <=> Xanthosine 5'-phosphate + NADH + H+ (R01130, EC 1.1.1.205). Catalysed by IMP dehydrogenase: D11S_0941.
2) Xanthosine 5'-phosphate => GMP. ATP + Xanthosine 5'-phosphate + Ammonia <=> AMP + Diphosphate + GMP (R01230, EC 6.3.5.2). Catalysed by GMP synthase (glutamine-hydrolysing): guaA (D11S_1193). Alternatively: ATP + Xanthosine 5'-phosphate + L-Glutamine + H2O <=> AMP + Diphosphate + GMP + L-Glutamate (R01231, EC 6.3.5.2). Catalysed by GMP synthase (glutamine-hydrolysing): guaA.
3) GMP <=> GDP. ATP + GMP <=> ADP + GDP (R00332, EC 2.7.4.8). Catalysed by guanylate kinase: D11S_1460.
4) GDP <=> GTP. ATP + GDP <=> ADP + GTP (R00330, EC 2.7.4.6). Catalysed by nucleoside-diphosphate kinase: D11S_0868.

## Reaction sequence 4
1) UMP <=> UDP. ATP + UMP <=> ADP + UDP (R00158, EC 2.7.4.22). Catalysed by uridylate kinase: D11S_0241.
2) UDP <=> UTP. ATP + UDP <=> ADP + UTP (R00156, EC 2.7.4.6). Catalysed by nucleoside-diphosphate kinase: D11S_0868.
3) UTP => CTP. ATP + UTP + Ammonia <=> ADP + Orthophosphate + CTP (R00571, EC 6.3.4.2). Catalysed by CTP synthase: pyrG (D11S_0559). Alternatively: ATP + UTP + L-Glutamine + H2O <=> ADP + Orthophosphate + CTP + L-Glutamate (R00573, EC 6.3.4.2). Catalysed by CTP synthase: pyrG.
4) CTP <=> CDP. ATP + CDP <=> ADP + CTP (R00570, EC 2.7.4.6). Catalysed by nucleoside-diphosphate kinase: D11S_0868.

## Reaction sequence 5
1) IMP => N6-(1,2-Dicarboxyethyl)-AMP. GTP + IMP + L-Aspartate <=> GDP + Orthophosphate + N6-(1,2-Dicarboxyethyl)-AMP (R01135, EC 6.3.4.4). Catalysed by adenylosuccinate synthase: D11S_0895.
2) N6-(1,2-Dicarboxyethyl)-AMP => AMP. N6-(1,2-Dicarboxyethyl)-AMP <=> Fumarate + AMP (R01083, EC 4.3.2.2). Catalysed by adenylosuccinate lyase: D11S_0477.
3) AMP <=> ADP. ATP + AMP <=> 2 ADP (R00127, EC 2.7.4.3). Catalysed by adenylate kinase: D11S_1172.
4) ADP <=> ATP. ATP + NDP <=> ADP + Nucleoside triphosphate (R00331, EC 2.7.4.6). Catalysed by nucleoside-diphosphate kinase: D11S_0868.

## Reaction sequence 6 (genes listed for only part of it)
1) AMP => IMP. Reaction R00181. No gene is listed for this step.
2) IMP => Inosine. IMP + H2O <=> Inosine + Orthophosphate (R01126, EC 3.1.3.5, 3.1.3.-). Catalysed by 5'/3'-nucleotidase: D11S_0373; 5'-nucleotidase / UDP-sugar diphosphatase: D11S_0198; GMP/IMP 5'-nucleotidase: D11S_0509.
3) From the substrate of step 1: AMP => Adenosine. AMP + H2O <=> Adenosine + Orthophosphate (R00183, EC 3.1.3.5). Catalysed by 5'/3'-nucleotidase: D11S_0373; 5'-nucleotidase / UDP-sugar diphosphatase: D11S_0198.
4) Adenosine => Inosine. Adenosine + H2O <=> Inosine + Ammonia (R01560, EC 3.5.4.4). Catalysed by purine-nucleoside/S-methyl-5'-thioadenosine phosphorylase / adenosine deaminase: D11S_0414.
5) Inosine <=> Hypoxanthine. Inosine + Orthophosphate <=> Hypoxanthine + alpha-D-Ribose 1-phosphate (R01863, EC 2.4.2.1). Catalysed by purine-nucleoside phosphorylase: deoD (D11S_0164); purine-nucleoside/S-methyl-5'-thioadenosine phosphorylase / adenosine deaminase: D11S_0414.
6) Hypoxanthine => Xanthine. Reaction R01768 or R01769. No gene is listed for this step.
7) Xanthine => Urate. Reaction R02103 or R02107. No gene is listed for this step.

## Reaction sequence 7 (genes listed for only part of it)
1) GMP => Guanosine. GMP + H2O <=> Guanosine + Orthophosphate (R01227, EC 3.1.3.5, 3.1.3.-). Catalysed by 5'/3'-nucleotidase: D11S_0373; 5'-nucleotidase / UDP-sugar diphosphatase: D11S_0198; GMP/IMP 5'-nucleotidase: D11S_0509.
2) Guanosine <=> Guanine. Guanosine + Orthophosphate <=> Guanine + alpha-D-Ribose 1-phosphate (R02147, EC 2.4.2.1). Catalysed by purine-nucleoside phosphorylase: deoD; purine-nucleoside/S-methyl-5'-thioadenosine phosphorylase / adenosine deaminase: D11S_0414.
3) Guanine => Xanthine. Reaction R01676. No gene is listed for this step.
4) Xanthine => Urate. Reaction R02103 or R02107. No gene is listed for this step.

## Further reactions
Adenine <=> AMP. AMP + Diphosphate <=> Adenine + 5-Phospho-alpha-D-ribose 1-diphosphate (R00190, EC 2.4.2.7). Catalysed by adenine phosphoribosyltransferase: D11S_1609.
Hypoxanthine => IMP. IMP + Diphosphate <=> Hypoxanthine + 5-Phospho-alpha-D-ribose 1-diphosphate (R01132, EC 2.4.2.8). Catalysed by hypoxanthine phosphoribosyltransferase: D11S_2059.
dGTP => Deoxyguanosine. dGTP + H2O <=> Deoxyguanosine + Triphosphate (R01856, EC 3.1.5.1). Catalysed by dGTPase: D11S_1660.
dGMP => Deoxyguanosine. dGMP + H2O <=> Deoxyguanosine + Orthophosphate (R01968, EC 3.1.3.5, 3.1.3.89). Catalysed by 5'/3'-nucleotidase: D11S_0373; 5'-nucleotidase: D11S_2199; 5'-deoxynucleotidase: D11S_1106; 5'-nucleotidase / UDP-sugar diphosphatase: D11S_0198.
Deoxyguanosine <=> Guanine. Deoxyguanosine + Orthophosphate <=> Guanine + 2-Deoxy-D-ribose 1-phosphate (R01969, EC 2.4.2.1). Catalysed by purine-nucleoside phosphorylase: deoD.
Guanine => GMP. GMP + Diphosphate <=> Guanine + 5-Phospho-alpha-D-ribose 1-diphosphate (R01229, EC 2.4.2.22, 2.4.2.8). Catalysed by hypoxanthine phosphoribosyltransferase: D11S_2059; xanthine phosphoribosyltransferase: D11S_0732.
dGMP <=> dGDP. ATP + dGMP <=> ADP + dGDP (R02090, EC 2.7.4.8). Catalysed by guanylate kinase: D11S_1460.
Uracil => UMP. UMP + Diphosphate <=> Uracil + 5-Phospho-alpha-D-ribose 1-diphosphate (R00966, EC 2.4.2.9). Catalysed by uracil phosphoribosyltransferase: upp (D11S_2037); pyrimidine operon attenuation protein / uracil phosphoribosyltransferase: D11S_0474.
UMP => Uridine. UMP + H2O <=> Uridine + Orthophosphate (R00963, EC 3.1.3.5). Catalysed by 5'/3'-nucleotidase: D11S_0373; 5'-nucleotidase / UDP-sugar diphosphatase: D11S_0198.
Uridine => UMP. ATP + Uridine <=> ADP + UMP (R00964, EC 2.7.1.48). Catalysed by uridine kinase: D11S_0888.
Uridine => UMP. GTP + Uridine <=> GDP + UMP (R00968, EC 2.7.1.48). Catalysed by uridine kinase: D11S_0888.
Uridine <=> Uracil. Uridine + Orthophosphate <=> Uracil + alpha-D-Ribose 1-phosphate (R01876, EC 2.4.2.3). Catalysed by uridine phosphorylase: D11S_0089.
CMP => Cytidine. CMP + H2O <=> Cytidine + Orthophosphate (R00511, EC 3.1.3.5). Catalysed by 5'/3'-nucleotidase: D11S_0373; 5'-nucleotidase / UDP-sugar diphosphatase: D11S_0198.
Cytidine => CMP. ATP + Cytidine <=> ADP + CMP (R00513, EC 2.7.1.48). Catalysed by uridine kinase: D11S_0888.
CMP <=> CDP. ATP + CMP <=> ADP + CDP (R00512, EC 2.7.4.25). Catalysed by CMP/dCMP kinase: D11S_1628.
Cytidine => CMP. GTP + Cytidine <=> GDP + CMP (R00517, EC 2.7.1.48). Catalysed by uridine kinase: D11S_0888.
Cytidine => Uridine. Cytidine + H2O <=> Uridine + Ammonia (R01878, EC 3.5.4.5). Catalysed by cytidine deaminase: D11S_1768.
dUMP => dUDP. ATP + dUMP <=> ADP + dUDP (R02098, EC 2.7.4.9). Catalysed by dTMP kinase: D11S_0024.
dUMP => Deoxyuridine. dUMP + H2O <=> Deoxyuridine + Orthophosphate (R02102, EC 3.1.3.5, 3.1.3.89). Catalysed by 5'/3'-nucleotidase: D11S_0373; 5'-nucleotidase: D11S_2199; 5'-deoxynucleotidase: D11S_1106; 5'-nucleotidase / UDP-sugar diphosphatase: D11S_0198.
Deoxyuridine => dUMP. ATP + Deoxyuridine <=> ADP + dUMP (R02099, EC 2.7.1.21). Catalysed by thymidine kinase: D11S_1529.
dCMP => Deoxycytidine. dCMP + H2O <=> Deoxycytidine + Orthophosphate (R01664, EC 3.1.3.5, 3.1.3.89). Catalysed by 5'/3'-nucleotidase: D11S_0373; 5'-nucleotidase: D11S_2199; 5'-deoxynucleotidase: D11S_1106; 5'-nucleotidase / UDP-sugar diphosphatase: D11S_0198.
dCMP <=> dCDP. ATP + dCMP <=> ADP + dCDP (R01665, EC 2.7.4.25). Catalysed by CMP/dCMP kinase: D11S_1628.
Deoxycytidine => Deoxyuridine. Deoxycytidine + H2O <=> Deoxyuridine + Ammonia (R02485, EC 3.5.4.5). Catalysed by cytidine deaminase: D11S_1768.
dCTP => dUTP. dCTP + H2O <=> dUTP + Ammonia (R02325, EC 3.5.4.13). Catalysed by dCTP deaminase: D11S_0889.
dTMP => Thymidine. dTMP + H2O <=> Thymidine + Orthophosphate (R01569, EC 3.1.3.5, 3.1.3.89). Catalysed by 5'/3'-nucleotidase: D11S_0373; 5'-nucleotidase: D11S_2199; 5'-deoxynucleotidase: D11S_1106; 5'-nucleotidase / UDP-sugar diphosphatase: D11S_0198.
Thymidine => dTMP. ATP + Thymidine <=> ADP + dTMP (R01567, EC 2.7.1.21). Catalysed by thymidine kinase: D11S_1529.
dTTP => dTMP. dTTP + H2O <=> dTMP + Diphosphate (R11323, EC 3.6.1.9). Catalysed by nucleoside triphosphate diphosphatase: D11S_0657.
Adenosine <=> Adenine. Adenosine + Orthophosphate <=> Adenine + alpha-D-Ribose 1-phosphate (R01561, EC 2.4.2.1). Catalysed by purine-nucleoside phosphorylase: deoD; purine-nucleoside/S-methyl-5'-thioadenosine phosphorylase / adenosine deaminase: D11S_0414.
Xanthine => Xanthosine 5'-phosphate. Xanthosine 5'-phosphate + Diphosphate <=> Xanthine + 5-Phospho-alpha-D-ribose 1-diphosphate (R02142, EC 2.4.2.22, 2.4.2.8). Catalysed by hypoxanthine phosphoribosyltransferase: D11S_2059; xanthine phosphoribosyltransferase: D11S_0732.
Xanthosine 5'-phosphate => Xanthosine. Xanthosine 5'-phosphate + H2O <=> Xanthosine + Orthophosphate (R02719, EC 3.1.3.5). Catalysed by 5'/3'-nucleotidase: D11S_0373; 5'-nucleotidase / UDP-sugar diphosphatase: D11S_0198.
Xanthosine <=> Xanthine. Xanthosine + Orthophosphate <=> Xanthine + alpha-D-Ribose 1-phosphate (R02297, EC 2.4.2.1). Catalysed by purine-nucleoside phosphorylase: deoD.
ATP => AMP. ATP + H2O <=> AMP + Diphosphate (R00087, EC 3.6.1.9). Catalysed by nucleoside triphosphate diphosphatase: D11S_0657.
ATP => dATP. ATP + Formate <=> dATP + CO2 + H2O (R11634, EC 1.1.98.6). Catalysed by ribonucleoside-triphosphate reductase (formate): D11S_2128.
GTP => GMP. GTP + H2O <=> GMP + Diphosphate (R00426, EC 3.6.1.9). Catalysed by nucleoside triphosphate diphosphatase: D11S_0657.
GTP => dGTP. GTP + Formate <=> dGTP + CO2 + H2O (R11633, EC 1.1.98.6). Catalysed by ribonucleoside-triphosphate reductase (formate): D11S_2128.
UTP => UMP. UTP + H2O <=> UMP + Diphosphate (R00662, EC 3.6.1.9). Catalysed by nucleoside triphosphate diphosphatase: D11S_0657.
UTP => dUTP. UTP + Formate <=> dUTP + CO2 + H2O (R11635, EC 1.1.98.6). Catalysed by ribonucleoside-triphosphate reductase (formate): D11S_2128.
CTP => CMP. CTP + H2O <=> CMP + Diphosphate (R00515, EC 3.6.1.9). Catalysed by nucleoside triphosphate diphosphatase: D11S_0657.
CTP => dCTP. CTP + Formate <=> dCTP + CO2 + H2O (R11636, EC 1.1.98.6). Catalysed by ribonucleoside-triphosphate reductase (formate): D11S_2128.
XTP => Xanthosine 5'-phosphate. XTP + H2O <=> Xanthosine 5'-phosphate + Diphosphate (R02720, EC 3.6.1.66). Catalysed by XTP/dITP diphosphohydrolase: D11S_1506.
dIDP <=> dITP. ATP + dIDP <=> ADP + dITP (R03530, EC 2.7.4.6). Catalysed by nucleoside-diphosphate kinase: D11S_0868.
dITP => 2'-Deoxyinosine 5'-phosphate. dITP + H2O <=> 2'-Deoxyinosine 5'-phosphate + Diphosphate (R03531, EC 3.6.1.66). Catalysed by XTP/dITP diphosphohydrolase: D11S_1506.
2'-Deoxyinosine 5'-phosphate => Deoxyinosine. 2'-Deoxyinosine 5'-phosphate + H2O <=> Deoxyinosine + Orthophosphate (R12958, EC 3.1.3.5, 3.1.3.89). Catalysed by 5'/3'-nucleotidase: D11S_0373; 5'-nucleotidase: D11S_2199; 5'-deoxynucleotidase: D11S_1106; 5'-nucleotidase / UDP-sugar diphosphatase: D11S_0198.
Deoxyinosine <=> Hypoxanthine. Deoxyinosine + Orthophosphate <=> Hypoxanthine + 2-Deoxy-D-ribose 1-phosphate (R02748, EC 2.4.2.1). Catalysed by purine-nucleoside phosphorylase: deoD.
IDP <=> ITP. ATP + IDP <=> ADP + ITP (R00722, EC 2.7.4.6). Catalysed by nucleoside-diphosphate kinase: D11S_0868.
dAMP <=> dADP. ATP + dAMP <=> ADP + dADP (R01547, EC 2.7.4.3). Catalysed by adenylate kinase: D11S_1172.
dAMP => Deoxyadenosine. dAMP + H2O <=> Deoxyadenosine + Orthophosphate (R02088, EC 3.1.3.5, 3.1.3.89). Catalysed by 5'/3'-nucleotidase: D11S_0373; 5'-nucleotidase: D11S_2199; 5'-deoxynucleotidase: D11S_1106; 5'-nucleotidase / UDP-sugar diphosphatase: D11S_0198.
Deoxyadenosine <=> Adenine. Deoxyadenosine + Orthophosphate <=> Adenine + 2-Deoxy-D-ribose 1-phosphate (R02557, EC 2.4.2.1). Catalysed by purine-nucleoside phosphorylase: deoD.

The pathway described above: Nucleotide metabolism - Aggregatibacter actinomycetemcomitans D11S-1
KEGG pathway aat01232
Class: Pathway map

## Modules complete in this genome
Adenine ribonucleotide biosynthesis, IMP => ADP,ATP (M00049)
Guanine ribonucleotide biosynthesis, IMP => GDP,GTP (M00050)
Pyrimidine ribonucleotide biosynthesis, UMP => UDP/UTP,CDP/CTP (M00052)
Deoxyribonucleotide biosynthesis, ADP/GDP/CDP/UDP => dATP/dGTP/dCTP/dUTP (M00053)
Pyrimidine deoxyribonucleotide biosynthesis, UDP => dTTP (M00938)
